1163743.3 (emmamglass/PATHGENN): Vitamin B6 metabolism
Organism: Helicobacter pylori HUP-B14
5 reactions and 5 genes.
The model file names no subsystems; reactions are grouped by the subsystem or pathway that their identifiers have in BiGG, VMH, KEGG or MetaCyc, so a group may be only a fragment of its pathway.
Identifiers like hpy:HP1583 are KEGG genes, often of other species, which seem to stand in for this genome's matching genes.

1. NAD-dependent threonine 4-phosphate dehydrogenase, EC 1.1.1.262
   NAD + 4-(Phosphonooxy)-threonine <-> 2-Amino-3-oxo-4-phosphonooxybutyrate + NADH + H+  (cytosol)
   Genes: hpy:HP1583 or rhj:HZY79_12550

2. rxn05116
   H+ + 2-Amino-3-oxo-4-phosphonooxybutyrate -> 3-Amino-2-oxopropyl phosphate + CO2  (cytosol)
   Genes: hpy:HP1583 or rhj:HZY79_12550

3. pyridoxine 5'-phosphate synthase, EC 2.6.99.2
   3-Amino-2-oxopropyl phosphate + 1-deoxy-D-xylulose5-phosphate -> Pyridoxine phosphate + 2 H2O + Phosphate + H+  (cytosol)
   Genes: hcn:HPB14_07705

4. O-Phospho-4-hydroxy-L-threonine phospho-lyase (adding water), EC 4.2.3.1
   H2O + 4-(Phosphonooxy)-threonine -> 4-Hydroxy-L-threonine + Phosphate  (cytosol)
   Genes: hcn:HPB14_00480

5. PYRIDOXINE-4-DEHYDROGENASE-RXN, EC 1.1.1.65
   Pyridoxol + NADP <-> Pyridoxal + NADPH + H+  (cytosol)
   Genes: bur:Bcep18194_B2855